One subsystem of Latilactobacillus_curvatus_ELA204100_testmultiplegenomes (TheMEMOLab/SalmonMicrobialGenomeAtlas_SMGA), a genome-scale metabolic model of Latilactobacillus curvatus: 7 reactions and 8 genes.
The model file names no subsystems; reactions are grouped by the subsystem or pathway that their identifiers have in BiGG, VMH, KEGG or MetaCyc, so a group may be only a fragment of its pathway.

- NAD+ + L-Malate => Pyruvate + CO2 + NADH in the cytosol. S malate NAD plus oxidoreductase decarboxylating (EC 1.1.1.38, 1.1.1.39), encoded by Latilactobacillus_curvatus_ELA204100__testmultiplegenomes.RAST.CDS.1087.
- Phosphate + H+ + O2 + Pyruvate => Hydrogen peroxide + CO2 + Acetyl phosphate in the cytosol. Pyruvate oxygen 2 oxidoreductase phosphorylating (EC 1.2.3.3), encoded by Latilactobacillus_curvatus_ELA204100__testmultiplegenomes.RAST.CDS.403 or Latilactobacillus_curvatus_ELA204100__testmultiplegenomes.RAST.CDS.1662.
- H2O + Acetyl phosphate => Phosphate + H+ + Acetate in the cytosol. Acetyl phosphate phosphohydrolase (EC 3.6.1.7), encoded by Latilactobacillus_curvatus_ELA204100__testmultiplegenomes.RAST.CDS.214.
- Pyruvate + CoA => Acetyl-CoA + Formate in the cytosol. Acetyl CoA formate C acetyltransferase (EC 2.3.1.54), encoded by Latilactobacillus_curvatus_ELA204100__testmultiplegenomes.RAST.CDS.644.
- NAD+ + D-Lactate <=> H+ + Pyruvate + NADH in the cytosol. Lactate NAD plus oxidoreductase (EC 1.1.1.28), encoded by Latilactobacillus_curvatus_ELA204100__testmultiplegenomes.RAST.CDS.356.
- NADP+ + L-Malate => Pyruvate + CO2 + NADPH in the cytosol. S Malate NADP plus oxidoreductaseoxaloacetate decarboxylating (EC 1.1.1.40), encoded by Latilactobacillus_curvatus_ELA204100__testmultiplegenomes.RAST.CDS.867.
- lgt_S <=> Reduced glutathione + Methylglyoxal in the cytosol. S Lactoylglutathione methylglyoxal lyase isomerizing (EC 4.4.1.5), encoded by Latilactobacillus_curvatus_ELA204100__testmultiplegenomes.RAST.CDS.848.

Subsystem: Pyruvate metabolism